90245.4 (emmamglass/Bacterial_Pathogens_GENRE_Database): Carotenoid biosynthesis
Organism: Oligella urethralis
4 reactions and 2 genes.
The model file names no subsystems; reactions are grouped by the subsystem or pathway that their identifiers have in BiGG, VMH, KEGG or MetaCyc, so a group may be only a fragment of its pathway.
The model names genes by KEGG entries, such as our:CEQ07_07420. These are probably homologs, not this organism's own genes.

reaction | equation | compartment | EC | gene rule | PMID
Prephytoene-Diphosphate Synthase | 2 Geranylgeranyl diphosphate → PPi + H+ + Prephytoene diphosphate | cytosol | 2.5.1.32, 2.5.1.99 | our:CEQ07_07420 | -
Prephytoene-Diphosphate Synthase | Prephytoene diphosphate ⇌ 15-cis-Phytoene + PPi + H+ | cytosol | 2.5.1.32 | our:CEQ07_07420 | -
PSase | Prephytoene diphosphate ⇌ Phytoene + PPi + H+ | cytosol | 2.5.1.32 | our:CEQ07_07420 | -
4,4'-diaponeurosporenoate glucosyltransferase | 4,4'-Diaponeurosporenic acid → Glycosyl-4,4'-diaponeurosporenoate | cytosol | 2.4.1.- | sxl:SXYLSMQ121_0052 | -

Genes: our:CEQ07_07420, sxl:SXYLSMQ121_0052